De Novo Triacylglycerol Biosynthesis TG(19:0/21:0/a-15:0) (SMP0108935, PW109978)

Organism: Bos taurus
Category: Metabolic
Propagated by homology from PW034316

Summary
A triglyceride (TG, triacylglycerol, TAG, or triacylglyceride) is an ester derived from glycerol and three fatty acids. Triglycerides are the main constituents of body fat in humans and other animals, as well as vegetable fat. They are also present in the blood to enable the bidirectional transference of adipose fat and blood glucose from the liver, and are a major component of human skin oils (Wikipedia). De novo biosynthesis of triglycerides is also known as the phosphatidic acid pathway, and it is mainly associated with the liver and adipose tissue. All membrane-localized enzymes are coloured dark green in the image. First, dihydroxyacetone phosphate (or glycerone phosphate) from glycolysis is used by the cytosolic enzyme glycerol-3-phosphate dehydrogenase [NAD(+)] to synthesize sn-glycerol 3-phosphate. Second, the mitochondrial outer membrane enzyme glycerol-3-phosphate acyltransferase esterifies an acyl-group to the sn-1 position of sn-glycerol 3-phosphate to form 1-acyl-sn-glycerol 3-phosphate (lysophosphatidic acid or LPA). The next three steps are localized to the endoplasmic reticulum membrane. The enzyme 1-acyl-sn-glycerol-3-phosphate acyltransferase converts LPA into phosphatidic acid (1,2-diacyl-sn-glycerol 3-phosphate) by esterifying an acyl-group to the sn-2 position of the glycerol backbone. Next, magnesium-dependent phosphatidate phosphatase catalyzes the conversion of phosphatidic acid into diacylglycerol. Last, the enzyme diacylglycerol O-acyltransferase synthesizes triacylglycerol from diacylglycerol and a fatty acyl-CoA.

Proteins
Glycerol-3-phosphate dehydrogenase [NAD(+)], cytoplasmic (GPD1, Q5EA88); Dihydroxyacetone phosphate acyltransferase (GNPAT, A4IF87); Lipin 1 (LPIN1, E1BPE8); Diacylglycerol O-acyltransferase 1 (DGAT1, Q8MK44); 1-acyl-sn-glycerol-3-phosphate acyltransferase alpha (AGPAT1, Q95JH2)

Metabolites
Anteisopentadecanoyl-CoA; Coenzyme A; DG(19:0/21:0/0:0); Dihydroxyacetone phosphate; Glycerol 3-phosphate; Heneicosanoyl-CoA; Hydrogen Ion; LPA(19:0/0:0); NAD; NADH; Nonadecanoyl-CoA; PA(19:0/21:0); Phosphate; TG(19:0/21:0/a-15:0); Water

Steps
1. NADH + Dihydroxyacetone phosphate + Hydrogen Ion => NAD + Glycerol 3-phosphate; enzyme: Glycerol-3-phosphate dehydrogenase [NAD(+)], cytoplasmic (GPD1)
2. Nonadecanoyl-CoA + Glycerol 3-phosphate => Coenzyme A + LPA(19:0/0:0); enzyme: Dihydroxyacetone phosphate acyltransferase (GNPAT)
3. Transport: LPA(19:0/0:0) [Mitochondrial Outer Membrane] => LPA(19:0/0:0) [Endoplasmic Reticulum Membrane]
4. Heneicosanoyl-CoA + LPA(19:0/0:0) => Coenzyme A + PA(19:0/21:0); enzyme: 1-acyl-sn-glycerol-3-phosphate acyltransferase alpha (AGPAT1)
5. Water + PA(19:0/21:0) => DG(19:0/21:0/0:0) + Phosphate; enzyme: Lipin 1 (LPIN1)
6. Anteisopentadecanoyl-CoA + DG(19:0/21:0/0:0) => Coenzyme A + TG(19:0/21:0/a-15:0); enzyme: Diacylglycerol O-acyltransferase 1 (DGAT1)

Linked pathways
Glycolysis via Dihydroxyacetone phosphate

References
PMID 8944226